One subsystem of 29394.0 (lanl/friendlyNets), a genome-scale metabolic model of Dolosigranulum pigrum: 103 reactions and 103 genes.
The model file names no subsystems; reactions are grouped by the subsystem or pathway that their identifiers have in BiGG, VMH, KEGG or MetaCyc, so a group may be only a fragment of its pathway.

reaction | equation | compartment | EC | gene rule | PMID
nitrite transport in via proton symport, reversible | H+ [extracellular space] + Nitrite [extracellular space] <-> Nitrite [cytosol] + H+ [cytosol] | several | - | WP_112787964.1 | -
L-methionine R-oxide transport via ABC system | L-methionine R-oxide [extracellular space] + H2O [cytosol] + ATP [cytosol] -> L-methionine R-oxide [cytosol] + ADP [cytosol] + Phosphate [cytosol] + H+ [cytosol] | several | - | (WP_004635134.1 or WP_112788643.1 or WP_004635276.1) and (WP_112788542.1 or WP_077863196.1 or WP_111949598.1 or WP_112788543.1 or ACIR0A_RS03775 [WP_112788645.1] or ACIR0A_RS03760 [WP_004634770.1] or WP_112787884.1) | -
Lead (Pb+2) ABC transporter | Pb [cytosol] + H2O [cytosol] + ATP [cytosol] -> Pb [extracellular space] + ADP [cytosol] + Phosphate [cytosol] + H+ [cytosol] | several | - | WP_112788262.1 or WP_112788627.1 or WP_112787851.1 or WP_172763381.1 or WP_112788304.1 | -
oligopeptide-transporting ATPase | L-alanylglycine [extracellular space] + H2O [cytosol] + ATP [cytosol] -> L-alanylglycine [cytosol] + ADP [cytosol] + Phosphate [cytosol] + H+ [cytosol] | several | 3.6.3.23, 3.A.1.5.- | ACIR0A_RS05140 [WP_004635227.1] | -
Dipeptide transport via ABC system (ala-thr) | ala-L-Thr-L [extracellular space] + H2O [cytosol] + ATP [cytosol] -> ala-L-Thr-L [cytosol] + ADP [cytosol] + Phosphate [cytosol] + H+ [cytosol] | several | 3.A.1.5.- | ACIR0A_RS05140 [WP_004635227.1] | -
Dipeptide transport via ABC system (ala-glu) | ala-L-glu-L [extracellular space] + H2O [cytosol] + ATP [cytosol] -> ala-L-glu-L [cytosol] + ADP [cytosol] + Phosphate [cytosol] + H+ [cytosol] | several | 3.A.1.5.- | ACIR0A_RS05140 [WP_004635227.1] | -
salicin transport via PEP:Pyr PTS | Phosphoenolpyruvate [cytosol] + Salicin [extracellular space] <-> Salicin-6P [cytosol] + Pyruvate [cytosol] | several | - | WP_112788364.1 | -
D-glucosamine transport via PEP:Pyr PTS | GLUM [extracellular space] + Phosphoenolpyruvate [cytosol] <-> D-Glucosamine phosphate [cytosol] + Pyruvate [cytosol] | several | - | WP_112788364.1 | -
D-fructose transport via PEP:Pyr PTS | D-Fructose [extracellular space] + Phosphoenolpyruvate [cytosol] <-> D-fructose-1-phosphate [cytosol] + Pyruvate [cytosol] | several | - | WP_112788167.1 or WP_112788167.1 or (WP_112788364.1 and ACIR0A_RS04695 [WP_004635088.1]) or WP_112788167.1 | -
mannitol transport via PEP:Pyr PTS | D-Mannitol [extracellular space] + Phosphoenolpyruvate [cytosol] <-> D-mannitol-1-phosphate [cytosol] + Pyruvate [cytosol] | several | - | WP_112788905.1 or WP_172763435.1 or WP_112788364.1 or WP_112788905.1 or WP_112788905.1 | -
maltose transport via PEP:Pyr PTS | Maltose [extracellular space] + Phosphoenolpyruvate [cytosol] <-> maltose-6-phosphate [cytosol] + Pyruvate [cytosol] | several | - | ACIR0A_RS02815 [WP_111949200.1] or (ACIR0A_RS02815 [WP_111949200.1] and WP_112788364.1 and ACIR0A_RS02815 [WP_111949200.1]) or WP_112767823.1 or WP_112767823.1 or WP_004635298.1 or WP_004635298.1 | -
sucrose transport via PEP:Pyr PTS | Sucrose [extracellular space] + Phosphoenolpyruvate [cytosol] <-> 6-Phosphosucrose [cytosol] + Pyruvate [cytosol] | several | - | WP_112788364.1 or ACIR0A_RS09480 [WP_004635914.1] or ACIR0A_RS09480 [WP_004635914.1] | -
Galactitol transport via PEP:Pyr PTS | Dulcose [extracellular space] + Phosphoenolpyruvate [cytosol] <-> Galactitol 1-phosphate [cytosol] + Pyruvate [cytosol] | several | - | WP_112788364.1 | -
N-Acetyl-D-glucosamine transport via PEP:Pyr PTS | N-Acetyl-D-glucosamine [extracellular space] + Phosphoenolpyruvate [cytosol] <-> Pyruvate [cytosol] + N-Acetyl-D-glucosamine 6-phosphate [cytosol] | several | - | WP_112788364.1 | -
arbutin transport via PEP:Pyr PTS | Ursin [extracellular space] + Phosphoenolpyruvate [cytosol] <-> Arbutin-6P [cytosol] + Pyruvate [cytosol] | several | - | WP_112788364.1 | -
Lactose transport via PEP:Pyr PTS | LACT [extracellular space] + Phosphoenolpyruvate [cytosol] <-> Lactose-6-phosphate [cytosol] + Pyruvate [cytosol] | several | - | ACIR0A_RS08570 [WP_112788349.1] or ACIR0A_RS08570 [WP_112788349.1] or lacF [WP_111952051.1] | -
D-sorbitol transport via PEP:Pyr PTS (periplasm) | Sorbitol [extracellular space] + Phosphoenolpyruvate [cytosol] <-> Pyruvate [cytosol] + Sorbitol 6-phosphate [cytosol] | several | - | WP_077862200.1 or WP_112788364.1 or WP_004636542.1 or WP_077862200.1 | -
D-mannose transport via PEP:Pyr PTS | D-Mannose [extracellular space] + Phosphoenolpyruvate [cytosol] <-> D-mannose-6-phosphate [cytosol] + Pyruvate [cytosol] | several | - | (WP_112788364.1 and ACIR0A_RS04695 [WP_004635088.1]) or WP_111974112.1 or WP_111949772.1 or ACIR0A_RS02630 [WP_112788535.1] or ACIR0A_RS04700 [WP_077863152.1] or ACIR0A_RS04700 [WP_077863152.1] | -
D-glucose transport via PEP:Pyr PTS | D-Glucose [extracellular space] + Phosphoenolpyruvate [cytosol] <-> Pyruvate [cytosol] + D-glucose-6-phosphate [cytosol] | several | - | WP_112789826.1 or (ACIR0A_RS02815 [WP_111949200.1] and ACIR0A_RS02815 [WP_111949200.1]) or WP_112788364.1 or ACIR0A_RS02815 [WP_111949200.1] or WP_112767823.1 or WP_112767823.1 or ACIR0A_RS08745 [WP_004635730.1] | -
trehalose transport via PEP:Pyr PTS | TRHL [extracellular space] + Phosphoenolpyruvate [cytosol] <-> Trehalose 6-phosphate [cytosol] + Pyruvate [cytosol] | several | - | WP_112788364.1 | -
rxn11342 | Galactose [extracellular space] + Phosphoenolpyruvate [cytosol] <-> Pyruvate [cytosol] + 6-Phospho-D-galactose [cytosol] | several | - | ACIR0A_RS08650 [WP_004635686.1] or ACIR0A_RS08655 [WP_077862772.1] | -
cellobiose transport via PEP:Pyr PTS | CELB [extracellular space] + Phosphoenolpyruvate [cytosol] <-> Pyruvate [cytosol] + cellobiose 6-phoshate [cytosol] | several | - | ACIR0A_RS03395 [WP_077863305.1] or ACIR0A_RS03385 [WP_112789765.1] or WP_112789767.1 or WP_236654120.1 or ACIR0A_RS03355 [WP_077863312.1] | -
Cadmium-translocating P-type ATPase | Cd2+ [cytosol] + H2O [cytosol] + ATP [cytosol] -> Cd2+ [extracellular space] + ADP [cytosol] + Phosphate [cytosol] + H+ [cytosol] | several | 3.6.3.3, 3.6.3.46, 3.A.3.-.- | WP_112788262.1 or WP_112788627.1 or WP_112787851.1 or WP_172763381.1 or WP_112788304.1 | -
ATP phosphohydrolase (glycerol-3-phosphate-importing) | Glycerol-3-phosphate [extracellular space] + H2O [cytosol] + ATP [cytosol] -> ADP [cytosol] + Phosphate [cytosol] + H+ [cytosol] + Glycerol-3-phosphate [cytosol] | several | 3.6.3.20, 7.6.2.j | WP_112787867.1 | -
Na+/glutamate symport | L-Glutamate [extracellular space] + Na+ [extracellular space] <-> Na+ [cytosol] + L-Glutamate [cytosol] | several | - | WP_112788423.1 | -
GLUt2 | L-Glutamate [extracellular space] + H+ [extracellular space] <-> L-Glutamate [cytosol] + H+ [cytosol] | several | - | WP_112788423.1 | -
chromate transport out via proton antiport | chromate [cytosol] + H+ [extracellular space] <-> chromate [extracellular space] + H+ [cytosol] | several | 2.A.51.-.- | WP_111949142.1 or ACIR0A_RS02980 [WP_004634598.1] | -
oligopeptide-transporting ATPase | Cys-Gly [extracellular space] + H2O [cytosol] + ATP [cytosol] -> Cys-Gly [cytosol] + ADP [cytosol] + Phosphate [cytosol] + H+ [cytosol] | several | 3.6.3.23, 3.A.1.5.- | ACIR0A_RS05140 [WP_004635227.1] or WP_244304308.1 | -
potassium irreversible transport via proton symporter | K+ [extracellular space] + H+ [extracellular space] <-> K+ [cytosol] + H+ [cytosol] | several | 2.A.37.-.- | WP_112788484.1 or trkA [WP_004635318.1] | -
oligopeptide-transporting ATPase | Gly-Met [extracellular space] + H2O [cytosol] + ATP [cytosol] -> Gly-Met [cytosol] + ADP [cytosol] + Phosphate [cytosol] + H+ [cytosol] | several | 3.6.3.23, 3.A.1.5.- | ACIR0A_RS05140 [WP_004635227.1] | -
phosphate-transporting ATPase | Phosphate [extracellular space] + H2O [cytosol] + ATP [cytosol] -> ADP [cytosol] + 2 Phosphate [cytosol] + H+ [cytosol] | several | 3.6.3.27, 3.A.1.7.-, 7.3.2.1 | WP_111949624.1 or ACIR0A_RS03130 [WP_077862097.1] or WP_004636158.1 | -
nonpolar-amino-acid-transporting ATPase | L-Methionine [extracellular space] + H2O [cytosol] + ATP [cytosol] -> ADP [cytosol] + Phosphate [cytosol] + L-Methionine [cytosol] + H+ [cytosol] | several | 3.6.3.22 | WP_111949714.1 or WP_112788644.1 or ACIR0A_RS05260 [WP_004635274.1] or ((WP_004635134.1 or WP_112788643.1 or WP_004635276.1) and (WP_112788542.1 or WP_077863196.1 or WP_111949598.1 or WP_112788543.1 or ACIR0A_RS03775 [WP_112788645.1] or ACIR0A_RS03760 [WP_004634770.1] or WP_112787884.1)) | -
zinc transport via ABC system | Zn2+ [extracellular space] + H2O [cytosol] + ATP [cytosol] -> Zn2+ [cytosol] + ADP [cytosol] + Phosphate [cytosol] + H+ [cytosol] | several | 3.A.1.15.-, 7.2.2.s | WP_112788617.1 or WP_112788618.1 or ACIR0A_RS03545 [WP_077863298.1] | -
choline transport via ABC system | Choline [extracellular space] + H2O [cytosol] + ATP [cytosol] -> Choline [cytosol] + ADP [cytosol] + Phosphate [cytosol] + H+ [cytosol] | several | - | WP_111949310.1 or WP_112788242.1 or WP_112788241.1 | -
oligopeptide-transporting ATPase | ala-L-asp-L [extracellular space] + H2O [cytosol] + ATP [cytosol] -> ala-L-asp-L [cytosol] + ADP [cytosol] + Phosphate [cytosol] + H+ [cytosol] | several | 3.6.3.23, 3.A.1.5.- | ACIR0A_RS05140 [WP_004635227.1] | -
Gly-Phe ABC transporters | Gly-Phe [extracellular space] + H2O [cytosol] + ATP [cytosol] -> ADP [cytosol] + Phosphate [cytosol] + H+ [cytosol] + Gly-Phe [cytosol] | several | 3.A.1.5.- | ACIR0A_RS05140 [WP_004635227.1] | -
spermidine transport via ABC system | Spermidine [extracellular space] + H2O [cytosol] + ATP [cytosol] -> Spermidine [cytosol] + ADP [cytosol] + Phosphate [cytosol] + H+ [cytosol] | several | 3.6.3.31 | WP_112788206.1 or WP_112788207.1 or WP_112786734.1 or WP_077862786.1 | -
D-xylose transport in via proton symport | Xylose [extracellular space] + H+ [extracellular space] <-> Xylose [cytosol] + H+ [cytosol] | several | - | WP_111948556.1 | -
ferrichrome transport via ABC system | Ferrichrome [extracellular space] + H2O [cytosol] + ATP [cytosol] -> Ferrichrome [cytosol] + ADP [cytosol] + Phosphate [cytosol] + H+ [cytosol] | several | - | WP_004635597.1 | -
D-methionine transport via ABC system | D-Methionine [extracellular space] + H2O [cytosol] + ATP [cytosol] -> D-Methionine [cytosol] + ADP [cytosol] + Phosphate [cytosol] + H+ [cytosol] | several | 7.4.2.j | (WP_004635134.1 or WP_112788643.1 or WP_004635276.1) and (WP_112788542.1 or WP_077863196.1 or WP_111949598.1 or WP_112788543.1 or ACIR0A_RS03775 [WP_112788645.1] or ACIR0A_RS03760 [WP_004634770.1] or WP_112787884.1) | -
Aspartate-H+ symport | L-Aspartate [extracellular space] + H+ [extracellular space] <-> L-Aspartate [cytosol] + H+ [cytosol] | several | - | WP_112788423.1 | -
Gly-Cys ABC transporters | Gly-Cys [extracellular space] + H2O [cytosol] + ATP [cytosol] -> ADP [cytosol] + Phosphate [cytosol] + H+ [cytosol] + Gly-Cys [cytosol] | several | 3.A.1.5.- | WP_077862194.1 or WP_112787930.1 or ACIR0A_RS02310 [WP_004636556.1] or ACIR0A_RS05140 [WP_004635227.1] | -
putrescine transport via ABC system | Putrescine [extracellular space] + H2O [cytosol] + ATP [cytosol] -> Putrescine [cytosol] + ADP [cytosol] + Phosphate [cytosol] + H+ [cytosol] | several | 3.6.3.31 | WP_112788206.1 or WP_112788207.1 or WP_112786734.1 or WP_077862786.1 | -
Xanthine ion-coupled transport | XAN [extracellular space] + H+ [extracellular space] <-> H+ [cytosol] + XAN [cytosol] | several | 2.A.40.-.- | ACIR0A_RS07770 [WP_112788152.1] | -
oligopeptide-transporting ATPase | Gly-Gln [extracellular space] + H2O [cytosol] + ATP [cytosol] -> ADP [cytosol] + Phosphate [cytosol] + H+ [cytosol] + Gly-Gln [cytosol] | several | 3.6.3.23, 3.A.1.5.- | ACIR0A_RS05140 [WP_004635227.1] | -
riboflavin transport in via proton symport | Riboflavin [extracellular space] + H+ [extracellular space] <-> H+ [cytosol] + Riboflavin [cytosol] | several | - | ACIR0A_RS08975 [WP_077862591.1] | -
glycine transport in via sodium symport (periplasm) | Glycine [extracellular space] + Na+ [extracellular space] <-> Glycine [cytosol] + Na+ [cytosol] | several | - | WP_244304311.1 | -
Maltose-ABC transport | H2O [cytosol] + ATP [cytosol] + Maltose [extracellular space] -> ADP [cytosol] + Phosphate [cytosol] + H+ [cytosol] + Maltose [cytosol] | several | 3.6.3.18, 3.6.3.19, 3.A.1.1.- | ACIR0A_RS06005 [WP_111951887.1] or ACIR0A_RS07855 [WP_004636692.1] or ACIR0A_RS03045 [WP_111949118.1] or ACIR0A_RS07860 [WP_111973558.1] or WP_004635570.1 or ACIR0A_RS06010 [WP_004635502.1] or WP_111948808.1 | -
formate transport in via proton symport | Formate [extracellular space] + H+ [extracellular space] <-> Formate [cytosol] + H+ [cytosol] | several | - | WP_112787964.1 | -
Gly-Try ABC transporters | Gly-Tyr [extracellular space] + H2O [cytosol] + ATP [cytosol] -> ADP [cytosol] + Phosphate [cytosol] + H+ [cytosol] + Gly-Tyr [cytosol] | several | 3.A.1.5.- | ACIR0A_RS05140 [WP_004635227.1] | -
Proton sodium antiport | H+ [cytosol] + Na+ [extracellular space] <-> H+ [extracellular space] + Na+ [cytosol] | several | - | WP_244304313.1 or WP_244304313.1 | -
phosphonate-transporting ATPase | Phosphonate [extracellular space] + H2O [cytosol] + ATP [cytosol] -> Phosphonate [cytosol] + ADP [cytosol] + Phosphate [cytosol] + H+ [cytosol] | several | 3.6.3.28, 7.3.2.2 | WP_112788070.1 or WP_112788069.1 | -
cobalt (Co+2) transport via diffusion (extracellular to periplasm) | Co2+ [cytosol] <-> Co2+ [extracellular space] | several | - | WP_112767390.1 | -
L-methionine S-oxide transport via ABC system | L-Methionine S-oxide [extracellular space] + H2O [cytosol] + ATP [cytosol] -> ADP [cytosol] + Phosphate [cytosol] + H+ [cytosol] + L-Methionine S-oxide [cytosol] | several | - | (WP_004635134.1 or WP_112788643.1 or WP_004635276.1) and (WP_112788542.1 or WP_077863196.1 or WP_111949598.1 or WP_112788543.1 or ACIR0A_RS03775 [WP_112788645.1] or ACIR0A_RS03760 [WP_004634770.1] or WP_112787884.1) | -
Mercury (Hg+2) ABC transporter (periplasm) | Hg2+ [cytosol] + H2O [cytosol] + ATP [cytosol] -> Hg2+ [extracellular space] + ADP [cytosol] + Phosphate [cytosol] + H+ [cytosol] | several | - | WP_112788262.1 or WP_112788627.1 or WP_112787851.1 or WP_172763381.1 or WP_112788304.1 | -
oligopeptide-transporting ATPase | Ala-Leu [extracellular space] + H2O [cytosol] + ATP [cytosol] -> ADP [cytosol] + Phosphate [cytosol] + H+ [cytosol] + Ala-Leu [cytosol] | several | 3.6.3.23, 3.A.1.5.- | ACIR0A_RS05140 [WP_004635227.1] | -
oligopeptide-transporting ATPase | gly-asp-L [extracellular space] + H2O [cytosol] + ATP [cytosol] -> ADP [cytosol] + Phosphate [cytosol] + H+ [cytosol] + gly-asp-L [cytosol] | several | 3.6.3.23 | ACIR0A_RS05140 [WP_004635227.1] | -
phosphate transport in/out via three Na+ symporter | Phosphate [extracellular space] + 3 Na+ [extracellular space] <-> Phosphate [cytosol] + 3 Na+ [cytosol] | several | 2.A.58.-.- | WP_111974016.1 or WP_244304332.1 | -
monosaccharide-transporting ATPase | D-Ribose [extracellular space] + H2O [cytosol] + ATP [cytosol] -> ADP [cytosol] + Phosphate [cytosol] + H+ [cytosol] + D-Ribose [cytosol] | several | 3.6.3.17 | ACIR0A_RS04190 [WP_004634917.1] or WP_112789088.1 or WP_004634921.1 or WP_172763277.1 | -
Dipeptide transport via ABC system (gly-pro-L) | gly-pro-L [extracellular space] + H2O [cytosol] + ATP [cytosol] -> ADP [cytosol] + Phosphate [cytosol] + H+ [cytosol] + gly-pro-L [cytosol] | several | 3.A.1.5.- | ACIR0A_RS05140 [WP_004635227.1] | -
Gly-Leu ABC transporters | Gly-Leu [extracellular space] + H2O [cytosol] + ATP [cytosol] -> ADP [cytosol] + Phosphate [cytosol] + H+ [cytosol] + Gly-Leu [cytosol] | several | 3.A.1.5.- | ACIR0A_RS05140 [WP_004635227.1] | -
Biotin ABC transporter | BIOT [extracellular space] + H2O [cytosol] + ATP [cytosol] -> BIOT [cytosol] + ADP [cytosol] + Phosphate [cytosol] + H+ [cytosol] | several | - | ACIR0A_RS05595 [WP_111949520.1] | -
potassium transport out via proton antiport | H+ [extracellular space] + K+ [cytosol] <-> H+ [cytosol] + K+ [extracellular space] | several | 2.A.37.-.- | WP_112767327.1 | -
ABC-type manganese permease complex | Mn2+ [extracellular space] + H2O [cytosol] + ATP [cytosol] -> Mn2+ [cytosol] + ADP [cytosol] + Phosphate [cytosol] + H+ [cytosol] | several | 3.6.3.35, 3.A.1.15.-, 7.2.2.c | WP_077862980.1 and WP_004635458.1 and WP_112788124.1 and WP_004635459.1 | -
Dipeptide transport via ABC system (gly-glu) | gly-glu-L [extracellular space] + H2O [cytosol] + ATP [cytosol] -> ADP [cytosol] + Phosphate [cytosol] + H+ [cytosol] + gly-glu-L [cytosol] | several | - | ACIR0A_RS05140 [WP_004635227.1] | -
oligopeptide-transporting ATPase | Ala-Gln [extracellular space] + H2O [cytosol] + ATP [cytosol] -> ADP [cytosol] + Phosphate [cytosol] + H+ [cytosol] + Ala-Gln [cytosol] | several | 3.6.3.23, 3.A.1.5.- | ACIR0A_RS05140 [WP_004635227.1] | -
Uracil permease | Uracil [extracellular space] + H+ [extracellular space] <-> H+ [cytosol] + Uracil [cytosol] | several | 2.A.40.-.- | WP_112788273.1 or WP_112788273.1 | -
Dipeptide transport via ABC system (met-ala) | met-L-ala-L [extracellular space] + H2O [cytosol] + ATP [cytosol] -> ADP [cytosol] + Phosphate [cytosol] + H+ [cytosol] + met-L-ala-L [cytosol] | several | 3.A.1.5.- | ACIR0A_RS05140 [WP_004635227.1] | -
Dipeptide transport via ABC system (gly-asn) | gly-asn-L [extracellular space] + H2O [cytosol] + ATP [cytosol] -> gly-asn-L [cytosol] + ADP [cytosol] + Phosphate [cytosol] + H+ [cytosol] | several | 3.A.1.5.- | ACIR0A_RS05140 [WP_004635227.1] | -
oligopeptide-transporting ATPase | Ala-His [extracellular space] + H2O [cytosol] + ATP [cytosol] -> ADP [cytosol] + Phosphate [cytosol] + H+ [cytosol] + Ala-His [cytosol] | several | 3.6.3.23, 3.A.1.5.- | ACIR0A_RS05140 [WP_004635227.1] | -
thiamine transport via ABC system | Thiamin [extracellular space] + H2O [cytosol] + ATP [cytosol] -> ADP [cytosol] + Phosphate [cytosol] + H+ [cytosol] + Thiamin [cytosol] | several | 7.6.2.p | WP_112788011.1 or WP_112788012.1 | -
D-alanyl-D-alanine (DalaDala) transport via ABC system (periplasm) | Ala-Ala [extracellular space] + H2O [cytosol] + ATP [cytosol] -> ADP [cytosol] + Phosphate [cytosol] + H+ [cytosol] + Ala-Ala [cytosol] | several | 3.6.3.23 | WP_244304308.1 | -
Chloride/proton antiport | 2 Cl- [extracellular space] + H+ [cytosol] <-> 2 Cl- [cytosol] + H+ [extracellular space] | several | - | WP_172763417.1 | -
H2Ot5 | H2O [cytosol] -> H2O [extracellular space] | several | - | - | -
ATP phosphohydrolase (ferric-ion-transporting) | fe3 [extracellular space] + H2O [cytosol] + ATP [cytosol] -> fe3 [cytosol] + ADP [cytosol] + Phosphate [cytosol] + H+ [cytosol] | several | 3.6.3.30, 7.2.2.e | - | -
O2 transport via diffusion | O2 [extracellular space] <-> O2 [cytosol] | several | - | - | -
CO2 transporter via diffusion | CO2 [extracellular space] <-> CO2 [cytosol] | several | - | - | -
4-Hydroxybenzoate transport via proton symport | H+ [extracellular space] + 4-Hydroxybenzoate [extracellular space] -> 4-Hydroxybenzoate [cytosol] + H+ [cytosol] | several | - | - | -
calcium transport in/out via proton antiporter | Ca2+ [extracellular space] + H+ [cytosol] -> Ca2+ [cytosol] + H+ [extracellular space] | several | 2.A.19.-.- | - | -
Transport of 7,8-diaminononanoate, extracellular | 7-8-Diaminononanoate [cytosol] + H+ [cytosol] -> H+ [extracellular space] + 7-8-Diaminononanoate [extracellular space] | several | - | - | -
Transport of deoxyadenosine, extracellular | H+ [extracellular space] + Deoxyadenosine [extracellular space] -> H+ [cytosol] + Deoxyadenosine [cytosol] | several | - | - | -
Dephospho-CoA transporter | 2 H+ [extracellular space] + Dephospho-CoA [extracellular space] -> 2 H+ [cytosol] + Dephospho-CoA [cytosol] | several | - | - | -
Branched chain amino acid:H+ symporter (Isoleucine) | H+ [extracellular space] + L-Isoleucine [extracellular space] -> H+ [cytosol] + L-Isoleucine [cytosol] | several | - | - | -
Heme transport via ABC system | H2O [cytosol] + ATP [cytosol] + Heme [extracellular space] -> ADP [cytosol] + Phosphate [cytosol] + Heme [cytosol] + H+ [cytosol] | several | - | - | -
L-lysine transport in via proton symport (periplasm) | L-Lysine [extracellular space] + H+ [extracellular space] -> L-Lysine [cytosol] + H+ [cytosol] | several | - | - | -
chorismate transport in/out via proton symport | H+ [extracellular space] + Chorismate [extracellular space] -> Chorismate [cytosol] + H+ [cytosol] | several | - | - | -
L-tryptophan transport in via proton symport | L-Tryptophan [extracellular space] + H+ [extracellular space] -> L-Tryptophan [cytosol] + H+ [cytosol] | several | 2.A.3.1.- | - | -
Transport of 8-amino-7-oxononanoate, extracellular | H+ [extracellular space] + 8-Amino-7-oxononanoate [extracellular space] -> H+ [cytosol] + 8-Amino-7-oxononanoate [cytosol] | several | - | - | -
M-diaminopimelic acid ABC transport (periplasm) | H2O [cytosol] + ATP [cytosol] + meso-2,6-Diaminopimelate [extracellular space] -> ADP [cytosol] + Phosphate [cytosol] + H+ [cytosol] + meso-2,6-Diaminopimelate [cytosol] | several | 7.4.2.- | - | -
folate transport via proton simport | H+ [extracellular space] + Folate [extracellular space] -> H+ [cytosol] + Folate [cytosol] | several | - | - | -
2obut transporter (mitochondrial) | 2-Oxobutyrate [cytosol] -> 2-Oxobutyrate [extracellular space] | several | - | - | -
1,2 diacylglycerol transport via flipping (periplasm to cytoplasm, n-C18:0) | 1,2-Diacyl-sn-glycerol dioctadecanoyl [extracellular space] -> 1,2-Diacyl-sn-glycerol dioctadecanoyl [cytosol] | several | - | - | -
TRANS-RXNBWI-115525 | H+ [cytosol] + fe3 [extracellular space] -> H+ [extracellular space] + fe3 [cytosol] | several | - | - | -
Transport of Fe2+ | H+ [extracellular space] + Fe2+ [extracellular space] -> H+ [cytosol] + Fe2+ [cytosol] | several | - | - | -
Copper transport via ABC system | Cu2+ [extracellular space] + H2O [cytosol] + ATP [cytosol] -> Cu2+ [cytosol] + ADP [cytosol] + Phosphate [cytosol] + H+ [cytosol] | several | - | WP_112788262.1 or WP_112788627.1 or WP_112787851.1 or WP_172763381.1 or WP_112788523.1 or WP_112788304.1 | -
Copper-transporting ATPase | H2O [cytosol] + ATP [cytosol] + Cu2+ [cytosol] -> ADP [cytosol] + Phosphate [cytosol] + Cu2+ [extracellular space] + H+ [cytosol] | several | 3.6.3.-, 3.6.3.4, 3.A.3.-.- | WP_112788262.1 or WP_112788627.1 or WP_112787851.1 or WP_172763381.1 or WP_112788523.1 or WP_112788304.1 | -
arginine/ornithine antiporter (periplasm) | L-Arginine [extracellular space] + Ornithine [cytosol] <-> Ornithine [extracellular space] + L-Arginine [cytosol] | several | - | WP_112788622.1 | -
ornithine transport via diffusion (extracellular to periplasm) | Ornithine [extracellular space] -> Ornithine [cytosol] | several | - | - | -
magnesium transport in/out via permease (no H+) | Mg [cytosol] <-> Mg [extracellular space] | several | 1.A.35.-.- | WP_112767390.1 | -
Mg2+-importing ATPase | H2O [cytosol] + ATP [cytosol] + Mg [extracellular space] -> ADP [cytosol] + Phosphate [cytosol] + H+ [cytosol] + Mg [cytosol] | several | 3.6.3.2, 7.2.2.m | - | -
magnesium (Mg+2) transport in/out via proton antiport (periplasm) | 2 H+ [cytosol] + Mg [extracellular space] -> 2 H+ [extracellular space] + Mg [cytosol] | several | - | - | -
cytochrome-aa oxidase (2 protons translocated) | cytochrome-aa-red [cytosol] + 0.5 O2 [cytosol] + 4 H+ [cytosol] -> cytochrome-aa-ox [cytosol] + H2O [cytosol] + 2 H+ [extracellular space] | several | - | - | -
cytochrome-aa reductase (menaquinol: 2 protons) | Menaquinol 8 [cytosol] + cytochrome-aa-ox [cytosol] -> 2 H+ [extracellular space] + Menaquinone 8 [cytosol] + cytochrome-aa-red [cytosol] | several | - | - | -

Subsystem: Transport